Cardiolipin Biosynthesis CL(i-14:0/15:0/18:0/22:0) (SMP0233017)

Organism: Homo sapiens
Category: Metabolite Pathway / Metabolic

Reactions among these elements
1. Dihydroxyacetone phosphate + NADH => Glycerol 3-phosphate + NAD; catalyst: Glycerol-3-phosphate dehydrogenase [NAD(+)], cytoplasmic (GPD1)
2. Isotetradecanoyl-CoA + Glycerol 3-phosphate => Coenzyme A + LysoPA(i-14:0/0:0); catalyst: Glycerol-3-phosphate acyltransferase (GPAM)

Proteins
Glycerol-3-phosphate dehydrogenase [NAD(+)], cytoplasmic (GPD1, P21695); 1-Acyl-sn-glycerol-3-phosphate acyltransferase epsilon (AGPAT5, Q9NUQ2); Phosphatidate cytidylyltransferase 2 (CDS2, O95674); CDP-diacylglycerol--glycerol-3-phosphate 3-phosphatidyltransferase, mitochondrial (PGS1, Q32NB8); Phosphatidylglycerophosphatase and protein-tyrosine phosphatase 1 (PTPMT1, Q8WUK0); Cardiolipin synthase (CRLS1, Q9UJA2); Glycerol-3-phosphate acyltransferase

Genes in the diagram
GPAM

Metabolites
CDP-DG(18:0/22:0); Coenzyme A; Cytidine monophosphate; Cytidine triphosphate; Dihydroxyacetone phosphate; Glycerol 3-phosphate; Hydrogen Ion; Isotetradecanoyl-CoA; LysoPA(i-14:0/0:0); NAD; NADH; Pentadecanoyl-CoA; PG(16:0/16:0); Phosphate; Pyrophosphate; Water

Description
Cardiolipin (CL) is an important component of the inner mitochondrial membrane where it constitutes about 20% of the total lipid composition. It is essential for the optimal function of numerous enzymes that are involved in mitochondrial energy metabolism (Wikipedia). Cardiolipin biosynthesis occurs mainly in the mitochondria, but there also exists an alternative synthesis route for CDP-diacylglycerol that takes place in the endoplasmic reticulum. This second route may supplement this pathway. All membrane-localized enzymes are coloured dark green in the image. First, dihydroxyacetone phosphate (or glycerone phosphate) from glycolysis is used by the cytosolic enzyme glycerol-3-phosphate dehydrogenase [NAD(+)] to synthesize sn-glycerol 3-phosphate. Second, the mitochondrial outer membrane enzyme glycerol-3-phosphate acyltransferase esterifies an acyl-group to the sn-1 position of sn-glycerol 3-phosphate to form 1-acyl-sn-glycerol 3-phosphate (lysophosphatidic acid or LPA). Third, the enzyme 1-acyl-sn-glycerol-3-phosphate acyltransferase converts LPA into phosphatidic acid (PA or 1,2-diacyl-sn-glycerol 3-phosphate) by esterifying an acyl-group to the sn-2 position of the glycerol backbone. PA is then transferred to the inner mitochondrial membrane to continue cardiolipin synthesis. Fourth, magnesium-dependent phosphatidate cytidylyltransferase catalyzes the conversion of PA into CDP-diacylglycerol. Fifth, CDP-diacylglycerol--glycerol-3-phosphate 3-phosphatidyltransferase synthesizes phosphatidylglycerophosphate (PGP). Sixth, phosphatidylglycerophosphatase and protein-tyrosine phosphatase dephosphorylates PGP to form phosphatidylglycerol (PG). Last, cardiolipin synthase catalyzes the synthesis of cardiolipin by transferring a phosphatidyl group from a second CDP-diacylglycerol to PG. It requires a divalent metal cation cofactor.

References
PMID 16678169, PMID 21173190, PMID 22409430, PMID 18238778, PMID 16460752, PMID 24549054, PMID 7772607, PMID 14702039, PMID 17974005